One subsystem of GCF_020709385.1 (pascalaldo/bigg_models_data), a genome-scale metabolic model of an organism or community that the file does not name: 5 reactions and 13 genes.
The model file names no subsystems; reactions are grouped by the subsystem or pathway that their identifiers have in BiGG, VMH, KEGG or MetaCyc, so a group may be only a fragment of its pathway.

reaction | equation | compartment | EC | gene rule | PMID
Alanyl aminopeptidase (cys-gly) | Cys Gly + H2O → L-Cysteine + Glycine | cytosol | 3.4.11.1, 3.4.11.2, 3.4.11.23, 3.4.13.-, 3.4.13.18 | CLOINNGCF_020709385_09235 or CLOINNGCF_020709385_09370 or CLOINNGCF_020709385_18755 or (CLOINNGCF_020709385_14495 and CLOINNGCF_020709385_20165) | -
Cysteine Desulfhydrase | L-Cysteine + H2O → Hydrogen sulfide + Ammonium + Pyruvate | cytosol | 4.4.1.1, 4.4.1.28, 4.4.1.8 | CLOINNGCF_020709385_00150 or CLOINNGCF_020709385_09375 or CLOINNGCF_020709385_10005 or CLOINNGCF_020709385_12970 | -
Cysteine synthase | O-Acetyl-L-serine + Hydrogen sulfide → Acetate + L-Cysteine + H+ | cytosol | 2.5.1.47, 2.5.1.65 | CLOINNGCF_020709385_17675 or CLOINNGCF_020709385_21500 or CLOINNGCF_020709385_21690 | -
Cysteine desulfurase | L-Cysteine ⇌ L-Alanine + Sulfur | cytosol | - | CLOINNGCF_020709385_18755 | -
Serine O-acetyltransferase | Acetyl-CoA + L-Serine ⇌ O-Acetyl-L-serine + CoA | cytosol | 2.3.1.30 | CLOINNGCF_020709385_21685 | -

Subsystem: Cysteine Metabolism